Lipopolysaccharide Biosynthesis / Recycling in Escherichia coli str. K-12 substr. MG1655
Subsystem of 155 (SBRG/bigg_models), a genome-scale metabolic model of Escherichia coli str. K-12 substr. MG1655. It holds 71 reactions and 56 genes.

reaction | equation | compartment | EC | gene rule | PMID
Enterobacterial common antigen transferase (flippase, cytoplasm to periplasm) | Undecaprenyl-diphospho N-acetylglucosamine-N-acetylmannosaminuronate-N-acetamido-4,6-dideoxy-D-galactose [cytosol] → Undecaprenyl-diphospho N-acetylglucosamine-N-acetylmannosaminuronate-N-acetamido-4,6-dideoxy-D-galactose [periplasm] | several | - | wzxE [b3792] | -
Enterobacterial common antigen polymerase (periplasm) | 2 Undecaprenyl-diphospho N-acetylglucosamine-N-acetylmannosaminuronate-N-acetamido-4,6-dideoxy-D-galactose → Undecaprenyl diphosphate + H+ + (enterobacterial common antigen)x2 undecaprenyl-diphosphate | periplasm | - | wzyE [b3793] and wzzE [b3785] | -
Enterobacterial common antigen polymerase (periplasm) | (enterobacterial common antigen)x2 undecaprenyl-diphosphate + Undecaprenyl-diphospho N-acetylglucosamine-N-acetylmannosaminuronate-N-acetamido-4,6-dideoxy-D-galactose → Undecaprenyl diphosphate + H+ + (enterobacterial common antigen)x3 undecaprenyl-diphosphate | periplasm | - | wzyE [b3793] and wzzE [b3785] | -
Enterobacterial common antigen polymerase (periplasm) | Undecaprenyl-diphospho N-acetylglucosamine-N-acetylmannosaminuronate-N-acetamido-4,6-dideoxy-D-galactose + (enterobacterial common antigen)x3 undecaprenyl-diphosphate → H+ + Undecaprenyl diphosphate + (enterobacterial common antigen)x4 undecaprenyl-diphosphate | periplasm | - | wzyE [b3793] and wzzE [b3785] | -
Enterobacterial common antigen (x4) O-antigen ligase (periplasm) | core oligosaccharide lipid A + (enterobacterial common antigen)x4 undecaprenyl-diphosphate → (enterobacterial common antigen)x4 core oligosaccharide lipid A + H+ + Undecaprenyl diphosphate | periplasm | - | waaL [b3622] | -
Enterobacterial common antigen (x4) core oligosaccharide lipid A transport via ABC system (periplasm to extracellular) | (enterobacterial common antigen)x4 core oligosaccharide lipid A [periplasm] + ATP [cytosol] + H2O [cytosol] → ADP [cytosol] + Phosphate [cytosol] + (enterobacterial common antigen)x4 core oligosaccharide lipid A [extracellular] + H+ [cytosol] | several | - | lptA [b3200] and lptB [b3201] and lptC [b3199] and lptF [b4261] and lptG [b4262] | -
Lipid A core kinase (periplasm) | core oligosaccharide lipid A + Undecaprenyl diphosphate → Undecaprenyl phosphate + core oligosaccharide lipid A diphosphate | periplasm | - | lpxT [b2174] | -
Core oligosaccharide lipid A diphosphate transport via ABC system (periplasm to extracellular) | ATP [cytosol] + H2O [cytosol] + core oligosaccharide lipid A diphosphate [periplasm] → ADP [cytosol] + H+ [cytosol] + core oligosaccharide lipid A diphosphate [extracellular] + Phosphate [cytosol] | several | - | lptA [b3200] and lptB [b3201] and lptC [b3199] and lptF [b4261] and lptG [b4262] | -
Undecaprenyl phosphate transport (cytoplasm to periplasm) | Undecaprenyl phosphate [periplasm] → Undecaprenyl phosphate [cytosol] | several | - | - | -
Undecaprenyl phosphate-L-Ara4FN transferase | uridine 5''-diphospho-{beta}-4-deoxy-4-formamido-L-arabinose + Undecaprenyl phosphate → undecaprenyl phosphate-4-amino-4-formyl-L-arabinose + UDP | cytosol | - | arnC [b2254] | -
Undecaprenyl phosphate-L-Ara4FN formylase | H2O + undecaprenyl phosphate-4-amino-4-formyl-L-arabinose → Formate + undecaprenyl phosphate-4-amino-4-deoxy-L-arabinose | cytosol | - | arnD [b2256] | -
Transport (cytoplasm to periplasm) | undecaprenyl phosphate-4-amino-4-deoxy-L-arabinose [cytosol] → undecaprenyl phosphate-4-amino-4-deoxy-L-arabinose [periplasm] | several | - | arnE [b4544] and arnF [b2258] | -
LA4NTpp | core oligosaccharide lipid A + undecaprenyl phosphate-4-amino-4-deoxy-L-arabinose → Undecaprenyl phosphate + 4-Amino-4-deoxy-L-arabinose modified core oligosaccharide lipid A | periplasm | - | arnT [b2257] | -
Arabinose modified core oligosaccharide lipid A transport via ABC system (periplasm to extracellular) | 4-Amino-4-deoxy-L-arabinose modified core oligosaccharide lipid A [periplasm] + ATP [cytosol] + H2O [cytosol] → ADP [cytosol] + H+ [cytosol] + 4-Amino-4-deoxy-L-arabinose modified core oligosaccharide lipid A [extracellular] + Phosphate [cytosol] | several | - | lptA [b3200] and lptB [b3201] and lptC [b3199] and lptF [b4261] and lptG [b4262] | -
KDO(2)-lipid IV A transport via ABC system (periplasm to extracellular) | KDO(2)-lipid IV(A) [periplasm] + ATP [cytosol] + H2O [cytosol] → KDO(2)-lipid IV(A) [extracellular] + H+ [cytosol] + ADP [cytosol] + Phosphate [cytosol] | several | - | lptA [b3200] and lptB [b3201] and lptC [b3199] and lptF [b4261] and lptG [b4262] | -
3-deoxy -D-manno-octulosonic -acid 8-phosphate synthase | D-Arabinose 5-phosphate + H2O + Phosphoenolpyruvate → 3-Deoxy-D-manno-octulosonate 8-phosphate + Phosphate | cytosol | 2.5.1.55 | kdsA [b1215] | -
3-deoxy-manno-octulosonate-8-phosphatase | H2O + 3-Deoxy-D-manno-octulosonate 8-phosphate → 3-Deoxy-D-manno-2-octulosonate + Phosphate | cytosol | 3.1.3.45 | kdsC [b3198] | -
3-deoxy-manno-octulosonate cytidylyltransferase | CTP + 3-Deoxy-D-manno-2-octulosonate → Diphosphate + CMP-3-deoxy-D-manno-octulosonate | cytosol | 2.7.7.38 | kdsB [b0918] | -
3-deoxy-D-manno-octulosonic acid transferase | CMP-3-deoxy-D-manno-octulosonate + 2,3,2'3'-Tetrakis(beta-hydroxymyristoyl)-D-glucosaminyl-1,6-beta-D-glucosamine 1,4'-bisphosphate → CMP + KDO-lipid IV(A) + H+ | cytosol | 2.4.99.12 | waaA [b3633] | -
3-deoxy-D-manno-octulosonic acid transferase | CMP-3-deoxy-D-manno-octulosonate + KDO-lipid IV(A) → H+ + CMP + KDO(2)-lipid IV(A) | cytosol | 2.4.99.13 | waaA [b3633] | -
Endotoxin Synthesis (lauroyl transferase) | KDO(2)-lipid IV(A) + Dodecanoyl-ACP (n-C12:0ACP) → KDO(2)-lipid IV(A) with laurate + acyl carrier protein | cytosol | 2.3.1.241 | lpxL [b1054] | -
UDP-N-acetylglucosamine acyltransferase | UDP-N-acetyl-D-glucosamine + (R)-3-Hydroxytetradecanoyl-[acyl-carrier protein] ⇌ acyl carrier protein + UDP-3-O-(3-hydroxytetradecanoyl)-N-acetylglucosamine | cytosol | 2.3.1.129 | acpP [b1094] and lpxA [b0181] | -
UDP-3-O-acetylglucosamine deacetylase | H2O + UDP-3-O-(3-hydroxytetradecanoyl)-N-acetylglucosamine → UDP-3-O-(3-hydroxytetradecanoyl)-D-glucosamine + Acetate | cytosol | 3.5.1.108 | lpxC [b0096] | -
UDP-3-O-(3-hydroxymyristoyl)glucosamine acyltransferase | UDP-3-O-(3-hydroxytetradecanoyl)-D-glucosamine + (R)-3-Hydroxytetradecanoyl-[acyl-carrier protein] → H+ + UDP-2,3-bis(3-hydroxytetradecanoyl)glucosamine + acyl carrier protein | cytosol | 2.3.1.191 | lpxD [b0179] | -
Lipid A disaccaride synthase | UDP-2,3-bis(3-hydroxytetradecanoyl)glucosamine + 2,3-Bis(3-hydroxytetradecanoyl)-beta-D-glucosaminyl 1-phosphate → H+ + UDP + Lipid A Disaccharide | cytosol | 2.4.1.182 | lpxB [b0182] | -
Tetraacyldisaccharide 4'kinase | Lipid A Disaccharide + ATP → ADP + H+ + 2,3,2'3'-Tetrakis(beta-hydroxymyristoyl)-D-glucosaminyl-1,6-beta-D-glucosamine 1,4'-bisphosphate | cytosol | 2.7.1.130 | lpxK [b0915] | -
UDP-sugar hydrolase | H2O + UDP-2,3-bis(3-hydroxytetradecanoyl)glucosamine → 2 H+ + UMP + 2,3-Bis(3-hydroxytetradecanoyl)-beta-D-glucosaminyl 1-phosphate | cytosol | 3.6.1.54 | lpxH [b0524] | -
Endotoxin Synthesis (myristoyl transferase) | KDO(2)-lipid IV(A) with laurate + Myristoyl-ACP (n-C14:0ACP) → KDO(2)-lipid (A) + acyl carrier protein | cytosol | 2.3.1.243 | lpxM [b1855] | -
Heptosyltransferase I (LPS core synthesis) | KDO(2)-lipid (A) + ADP-L-glycero-D-manno-heptose → H+ + heptosyl-kdo2-lipidA + ADP | cytosol | 2.4 | waaC [b3621] | -
Heptosyltransferase II (LPS core synthesis) | heptosyl-kdo2-lipidA + ADP-L-glycero-D-manno-heptose → ADP + H+ + heptosyl-heptosyl-kdo2-lipidA | cytosol | 2 | waaF [b3620] | -
LPS heptose kinase I (LPS core synthesis) | ATP + heptosyl-heptosyl-kdo2-lipidA → ADP + H+ + phospho-heptosyl-heptosyl-kdo2-lipidA | cytosol | - | waaP [b3630] | -
Heptosyltransferase III (LPS core synthesis) | ADP-L-glycero-D-manno-heptose + phospho-heptosyl-heptosyl-kdo2-lipidA → ADP + H+ + heptosyl-phospho-heptosyl-heptosyl-kdo2-lipidA | cytosol | - | waaQ [b3632] | -
LPS heptose kinase II (LPS core synthesis) | ATP + heptosyl-phospho-heptosyl-heptosyl-kdo2-lipidA → phospho-heptosyl-phospho-heptosyl-heptosyl-kdo2-lipidA + H+ + ADP | cytosol | - | waaY [b3625] | -
3-deoxy-D-manno-octulosonic acid transferase III (LPS core biosynthesis) | phospho-heptosyl-phospho-heptosyl-heptosyl-kdo2-lipidA + CMP-3-deoxy-D-manno-octulosonate → H+ + CMP + kdo-phospho-heptosyl-phospho-heptosyl-heptosyl-kdo2-lipidA | cytosol | - | waaZ [b3624] | -
Rhamnosyltransferase I (LPS core biosynthesis) | dTDP-L-rhamnose + kdo-phospho-heptosyl-phospho-heptosyl-heptosyl-kdo2-lipidA → H+ + inner core oligosaccharide lipid A (E coli) + dTDP | cytosol | - | waaS [b3629] | -
Glucosyltransferase I (LPS core synthesis) | UDPglucose + inner core oligosaccharide lipid A (E coli) → H+ + UDP + glucosyl-inner core oligosaccharide lipid A | cytosol | - | waaG [b3631] | -
Galactosyltransferase I (LPS core synthesis) | UDPglucose + glucosyl-inner core oligosaccharide lipid A → galactosyl-glucosyl-inner core oligosaccharide lipid A + H+ + UDP | cytosol | - | waaB [b3628] | -
Glucosyltransferase II (LPS core synthesis) | galactosyl-glucosyl-inner core oligosaccharide lipid A + UDPglucose → H+ + UDP + glucosyl-galactosyl-glucosyl-inner core oligosaccharide lipid A | cytosol | - | waaO [b3627] | -
Glucosyltransferase III (LPS core synthesis) | glucosyl-galactosyl-glucosyl-inner core oligosaccharide lipid A + UDPglucose → glucosyl-glucosyl-galactosyl-glucosyl-inner core oligosaccharide lipid A + H+ + UDP | cytosol | - | waaJ [b3626] | -
Heptosyltransferase IV (LPS core synthesis) | glucosyl-glucosyl-galactosyl-glucosyl-inner core oligosaccharide lipid A + ADP-L-glycero-D-manno-heptose → ADP + core oligosaccharide lipid A + H+ | cytosol | 2.4.1.56 | waaU [b3623] | -
Core oligosaccharide lipid A transport via ABC system (periplasm) | ATP [cytosol] + H2O [cytosol] + core oligosaccharide lipid A [cytosol] → core oligosaccharide lipid A [periplasm] + H+ [cytosol] + ADP [cytosol] + Phosphate [cytosol] | several | - | msbA [b0914] | -
Core oligosaccharide lipid A transport via ABC system (periplasm to extracellular) | core oligosaccharide lipid A [periplasm] + ATP [cytosol] + H2O [cytosol] → H+ [cytosol] + ADP [cytosol] + core oligosaccharide lipid A [extracellular] + Phosphate [cytosol] | several | - | lptA [b3200] and lptB [b3201] and lptC [b3199] and lptF [b4261] and lptG [b4262] | -
Core oligosaccharide lipid A:hexadecanoate transferase (n-C16:0) (extracellular membrane) | core oligosaccharide lipid A + Hexadecanoate (n-C16:0) + H+ → H2O + hepta-acylated core oligosaccharide lipid A (E. coli) | extracellular | - | pagP [b0622] | -
O16 anitgen (x4) ligase (periplasm) | core oligosaccharide lipid A + (O16 antigen)x4 undecaprenyl diphosphate → H+ + Undecaprenyl diphosphate + (O16 antigen)x4 core oligosaccharide lipid A | periplasm | - | waaL [b3622] | -
O16 antigen (x4) core oligosaccharide lipid A transport via ABC system (periplasm to extracellular) | H2O [cytosol] + ATP [cytosol] + (O16 antigen)x4 core oligosaccharide lipid A [periplasm] → ADP [cytosol] + H+ [cytosol] + (O16 antigen)x4 core oligosaccharide lipid A [extracellular] + Phosphate [cytosol] | several | - | lptA [b3200] and lptB [b3201] and lptC [b3199] and lptF [b4261] and lptG [b4262] | -
Lipid A transport via ABC system (periplasm) | H2O [cytosol] + KDO(2)-lipid (A) [cytosol] + ATP [cytosol] → ADP [cytosol] + H+ [cytosol] + Phosphate [cytosol] + KDO(2)-lipid (A) [periplasm] | several | - | msbA [b0914] | -
Lipid A transport via ABC system (periplasm to extracellular) | ATP [cytosol] + KDO(2)-lipid (A) [periplasm] + H2O [cytosol] → ADP [cytosol] + H+ [cytosol] + KDO(2)-lipid (A) [extracellular] + Phosphate [cytosol] | several | - | lptA [b3200] and lptB [b3201] and lptC [b3199] and lptF [b4261] and lptG [b4262] | -
Lipid A:hexadecanoate transferase (n-C16:0) (extracellular membrane) | Hexadecanoate (n-C16:0) + H+ + KDO(2)-lipid (A) → H2O + hepta-acylated KDO(2)-lipid (A) | extracellular | - | pagP [b0622] | -
Phosphoethanolamine transferase (c-C16:1) | phosphatidylethanolamine (dihexadec-9enoyl, n-C16:1) + KDO(2)-lipid (A) → 1,2-Diacyl-sn-glycerol (dihexadec-9-enoyl, n-C16:1) + phosphoethanolamine KDO(2)-lipid (A) | periplasm | - | eptB [b3546] | -
Phosphoethanolamine lipid A transport via ABC system (periplasm to extracellular) | H2O [cytosol] + ATP [cytosol] + phosphoethanolamine KDO(2)-lipid (A) [periplasm] → ADP [cytosol] + H+ [cytosol] + Phosphate [cytosol] + phosphoethanolamine KDO(2)-lipid (A) [extracellular] | several | - | lptA [b3200] and lptB [b3201] and lptC [b3199] and lptF [b4261] and lptG [b4262] | -
Phosphoethanolamine transferase (c-C16:1) | KDO(2)-lipid (A) + phosphatidylethanolamine (dioctadec-11-enoyl, n-C18:1) → phosphoethanolamine KDO(2)-lipid (A) + 1,2-Diacyl-sn-glycerol (dioctadec-11-enoyl, n-C18:1) | periplasm | - | eptB [b3546] | -
Endotoxin Synthesis (palmitoleoyl ACP) | cis-hexadec-9-enoyl-[acyl-carrier protein] (n-C16:1) + KDO(2)-lipid IV(A) → acyl carrier protein + KDO(2)-lipid IV(A) with palmitoleoyl | cytosol | - | lpxP [b2378] | -
Endotoxin Synthesis (myristoyl transferase) | Myristoyl-ACP (n-C14:0ACP) + KDO(2)-lipid IV(A) with palmitoleoyl → acyl carrier protein + cold adapted KDO(2)-lipid (A) | cytosol | - | lpxM [b1855] | -
Lipid (cold) A transport via ABC system (periplasm) | ATP [cytosol] + cold adapted KDO(2)-lipid (A) [cytosol] + H2O [cytosol] → ADP [cytosol] + H+ [cytosol] + Phosphate [cytosol] + cold adapted KDO(2)-lipid (A) [periplasm] | several | - | msbA [b0914] | -
Cold lipid A transport via ABC system (periplasm to extracellular) | ATP [cytosol] + H2O [cytosol] + cold adapted KDO(2)-lipid (A) [periplasm] → ADP [cytosol] + H+ [cytosol] + cold adapted KDO(2)-lipid (A) [extracellular] + Phosphate [cytosol] | several | - | lptA [b3200] and lptB [b3201] and lptC [b3199] and lptF [b4261] and lptG [b4262] | -
Rhamanosyl-N-acetylglucosamyl-undecaprenyl diphosphate O-acetyltransferase (LPS O16 antigen biosynthesis) | Acetyl-CoA + rhamanosyl-N-acetylglucosamyl-undecaprenyl diphosphate → CoA + O-acetyl-rhamanosyl-N-acetylglucosamyl-undecaprenyl diphosphate | cytosol | - | wbbJ | -
Glucosyltransferase I (LPS O16 antigen biosynthesis) | O-acetyl-rhamanosyl-N-acetylglucosamyl-undecaprenyl diphosphate + UDPglucose → glucosyl-O-acetyl-rhamanosyl-N-acetylglucosamyl-undecaprenyl diphosphate + UDP + H+ | cytosol | - | wbbK [b2032] | -
Galactofuranosyltransferase (LPS O16 antigen biosynthesis) | glucosyl-O-acetyl-rhamanosyl-N-acetylglucosamyl-undecaprenyl diphosphate + UDP-D-galacto-1,4-furanose → UDP + galactofuranosyl-glucosyl-O-acetyl-rhamanosyl-N-acetylglucosamyl-undecaprenyl diphosphate + H+ | cytosol | - | wbbI [b2034] | -
Glucosyltransferase II (LPS O16 antigen biosynthesis) | UDPglucose + galactofuranosyl-glucosyl-O-acetyl-rhamanosyl-N-acetylglucosamyl-undecaprenyl diphosphate → H+ + UDP + O16 antigen undecaprenyl diphosphate | cytosol | - | - | -
O16 antigen (flippase, cytoplasm to periplasm) | O16 antigen undecaprenyl diphosphate [cytosol] → O16 antigen undecaprenyl diphosphate [periplasm] | several | - | rfbX [b2037] | -
O16 antigen polymerase (periplasm) | 2 O16 antigen undecaprenyl diphosphate → (O16 antigen)x2 undecaprenyl diphosphate + Undecaprenyl diphosphate + H+ | periplasm | - | wbbH [b2035] and wzzB [b2027] | -
O16 antigen polymerase (periplasm) | (O16 antigen)x2 undecaprenyl diphosphate + O16 antigen undecaprenyl diphosphate → H+ + Undecaprenyl diphosphate + (O16 antigen)x3 undecaprenyl diphosphate | periplasm | - | wbbH [b2035] and wzzB [b2027] | -
O16 antigen polymerase (periplasm) | O16 antigen undecaprenyl diphosphate + (O16 antigen)x3 undecaprenyl diphosphate → (O16 antigen)x4 undecaprenyl diphosphate + Undecaprenyl diphosphate + H+ | periplasm | - | wbbH [b2035] and wzzB [b2027] | -
Sedoheptulose 7-phosphate isomerase | Sedoheptulose 7-phosphate → D-Glycero-D-manno-heptose 7-phosphate | cytosol | 5.3.1.28 | gmhA [b0222] | -
D-glycero-D-manno-heptose 7-phosphate kinase | ATP + D-Glycero-D-manno-heptose 7-phosphate → ADP + H+ + D-Glycero-D-manno-heptose 1,7-bisphosphate | cytosol | - | hldE [b3052] | -
D-glycero-D-manno-heptose 1,7-bisphosphate phosphatase | H2O + D-Glycero-D-manno-heptose 1,7-bisphosphate → Phosphate + D-Glycero-D-manno-heptose 1-phosphate | cytosol | - | gmhB [b0200] | -
D-glycero-D-manno-hepose 1-phosphate adenyltransferase | H+ + ATP + D-Glycero-D-manno-heptose 1-phosphate → ADP-D-glycero-D-manno-heptose + Diphosphate | cytosol | 2.7.7.70 | hldE [b3052] | -
ADP-D-glycero-D-manno-heptose epimerase | ADP-D-glycero-D-manno-heptose → ADP-L-glycero-D-manno-heptose | cytosol | 5.1.3.20 | rfaD [b3619] | -
UDP-glucuronate C-4'' decarboxylase | NAD+ + UDP-D-glucuronate → UDP-4-keto-pyranose + NADH + CO2 | cytosol | 1.1.1.305 | arnA [b2255] | -
UDP-4''-ketopentose:UDP-4-amino-4-deoxy-L-arabinose aminotransferase | L-Glutamate + UDP-4-keto-pyranose ⇌ uridine 5''-diphospho-{beta}-4-deoxy-4-amino-L-arabinose + 2-Oxoglutarate | cytosol | 2.6.1.87 | arnB [b2253] | -
UDP-L-Ara4N formyltransferase | uridine 5''-diphospho-{beta}-4-deoxy-4-amino-L-arabinose + 10-Formyltetrahydrofolate → H+ + uridine 5''-diphospho-{beta}-4-deoxy-4-formamido-L-arabinose + 5,6,7,8-Tetrahydrofolate | cytosol | 2.1.2.13 | arnA [b2255] | -

Genes: lptA, lptB, lptC, lptF, lptG, rfaD, lpxT, msbA, waaL, wzyE, wzzE, wzxE, lpxL, lpxM, lpxP, waaB, waaG, waaO, waaJ, hldE, gmhB, waaP, waaY, waaC, waaF, waaQ, waaU, kdsB, kdsC, kdsA, arnT, pagP, lpxB, waaA, waaZ, wbbH, wzzB, wbbJ, rfbX, wbbI, wbbK, eptB, waaS, gmhA, lpxK, lpxD, acpP, lpxA, arnA, arnB, lpxC, arnE, arnF, arnD, arnC, lpxH